Lysine biosynthesis in Ruegeria pomeroyi (strain ATCC 700808 / DSM 15171 / DSS-3)
Subsystem of Path2Models BMID000000140623, a genome-scale metabolic model of Ruegeria pomeroyi (strain ATCC 700808 / DSM 15171 / DSS-3). It holds 16 reactions and 18 genes.
The model assigns no subsystems; reactions are grouped by the KEGG pathway of their KEGG reaction, so a group may be only a fragment of its pathway. Arrows are two-way because the pipeline did not curate directions.

- ATP + L-aspartate(1-) ⇌ 4-phosphonato-L-aspartic acid(2-) + ADP in the intracellular. ATP:L-aspartate 4-phosphotransferase (EC 2.7.2.4), encoded by SPO3035.
- H(+) + 4-phosphonato-L-aspartic acid(2-) + NADPH ⇌ L-aspartate 4-semialdehyde + NADP(+) + phosphate in the intracellular. L-Aspartate-4-semialdehyde:NADP+ oxidoreductase (phosphorylating) (EC 1.2.1.11), encoded by SPO3712.
- H(+) + NADH(2-) + L-aspartate 4-semialdehyde ⇌ L-homoserine zwitterion + NAD(+) in the intracellular. L-Homoserine:NAD+ oxidoreductase (EC 1.1.1.3), encoded by SPO1734.
- H(+) + L-aspartate 4-semialdehyde + NADPH ⇌ L-homoserine zwitterion + NADP(+) in the intracellular. L-homoserine:NADP+ oxidoreductase (EC 1.1.1.3), encoded by SPO1734.
- H(+) + NADPH + (S)-2,3-dihydrodipicolinate ⇌ (S)-2,3,4,5-tetrahydrodipicolinate(2-) + NADP(+) in the intracellular. 2,3,4,5-Tetrahydrodipicolinate:NADP+ oxidoreductase (EC 1.3.1.26), encoded by SPO3834.
- H(+) + NADH(2-) + (S)-2,3-dihydrodipicolinate ⇌ (S)-2,3,4,5-tetrahydrodipicolinate(2-) + NAD(+) in the intracellular. 2,3,4,5-Tetrahydrodipicolinate:NAD+ oxidoreductase (EC 1.3.1.26), encoded by SPO3834.
- H2O + L-saccharopine + NAD(+) ⇌ H(+) + NADH(2-) + 2-oxoglutarate + L-lysinium(1+) in the intracellular. N6-(L-1,3-Dicarboxypropyl)-L-lysine:NAD+ oxidoreductase (L-lysine-forming) (EC 1.5.1.7), encoded by SPO0601 or SPO3307.
- L-2-succinylamino-6-oxoheptanedioate(3-) + L-glutamate ⇌ N-(3-carboxylatopropionyl)-LL-2,6-diaminopimelate(2-) + 2-oxoglutarate in the intracellular. N-Succinyl-L-2,6-diaminoheptanedioate:2-oxoglutarate amino-transferase (EC 2.6.1.17), encoded by SPO0962.
- succinate(2-) + (2S,6S)-2,6-diaminopimelic acid dizwitterion ⇌ N-(3-carboxylatopropionyl)-LL-2,6-diaminopimelate(2-) + H2O in the intracellular. N-Succinyl-LL-2,6-diaminoheptanedioate amidohydrolase (EC 3.5.1.18), encoded by SPO3332.
- H(+) + meso-2,6-diaminopimelic acid dizwitterion ⇌ CO(2) + L-lysinium(1+) in the intracellular. meso-2,6-diaminoheptanedioate carboxy-lyase (L-lysine-forming) (EC 4.1.1.20), encoded by SPO0334.
- H2O + (S)-2,3,4,5-tetrahydrodipicolinate(2-) + succinyl-CoA(5-) ⇌ CoA + L-2-succinylamino-6-oxoheptanedioate(3-) in the intracellular. Succinyl-CoA:2,3,4,5-tetrahydropyridine-2,6-dicarboxylate N-succinyltransferase (EC 2.3.1.117), encoded by SPO3337.
- pyruvate + L-aspartate 4-semialdehyde ⇌ H(+) + H2O + (4S)-4-hydroxy-2,3,4,5-tetrahydro-(2S)-dipicolinate in the intracellular. L-aspartate-4-semialdehyde hydro-lyase [adding pyruvate and cyclizing; (2S,4S)-4-hydroxy-2,3,4,5-tetrahydrodipicolinate-forming] (EC 4.3.3.-, 4.3.3.7), encoded by SPO1701 or SPO2882 or SPO3556 or SPOA0267.
- H(+) + UDP-N-acetylmuramoyl-L-alanyl-D-glutamyl-6-carboxy-L-lysyl-D-alanyl-D-alanine + ADP + phosphate ⇌ UDP-N-acetylmuramoyl-L-alanyl-D-gamma-glutamyl-meso-2,6-diaminoheptanedioate(4-) + ATP + D-alanyl-D-alanine in the intracellular. UDP-N-acetylmuramoyl-L-alanyl-D-glutamyl-meso-2,6-diaminoheptanedioate:D-alanyl-D-alanine ligase(ADP-forming) (EC 6.3.2.10, 6.3.2.15), encoded by SPO1183.
- H(+) + UDP-N-acetylmuramoyl-L-alanyl-D-gamma-glutamyl-meso-2,6-diaminoheptanedioate(4-) + ADP + phosphate ⇌ ATP + meso-2,6-diaminopimelic acid dizwitterion + UDP-N-acetylmuramoyl-L-alanyl-D-glutamate(4-) in the intracellular. UDP-N-acetylmuramoyl-L-alanyl-D-glutamate:(L)-meso-2,6-diaminoheptanedioate gamma-ligase (ADP-forming) (EC 6.3.2.13), encoded by SPO1182.
- (2S,6S)-2,6-diaminopimelic acid dizwitterion ⇌ meso-2,6-diaminopimelic acid dizwitterion in the intracellular. LL-2,6-Diaminoheptanedioate 2-epimerase (EC 5.1.1.7), encoded by SPO0278.
- H2O + but-1-ene-1,2,4-tricarboxylate ⇌ (2R)-homocitrate in the intracellular. 2-Hydroxybutane-1,2,4-tricarboxylate hydro-lyase (EC 4.2.1.114, 4.2.1.36, 4.2.1.79), encoded by SPO2312.